Pathway: Bacterial chemotaxis - Streptomyces sp. YIM 121038
KEGG pathway styi02030
Organism: Streptomyces sp. YIM 121038 (Prokaryotes > Bacteria > Actinomycetota > Streptomyces)
Derived from the reference map by orthology, which does not show that the pathway is active here.
Class: Cellular Processes > Cell motility

Interactions and regulation (reference wiring, genes placed by orthology)
  D-Ribose activates rbsB1/ytfQ/rbsB3.

Genes
  rbsB1 (C9F11_15240): (GenBank) D-ribose-binding periplasmic protein precursor [K10439]
  ytfQ (C9F11_32620): (GenBank) ABC transporter periplasmic-binding protein YtfQ precursor [K10439]
  rbsB3 (C9F11_34565): (GenBank) D-ribose-binding periplasmic protein precursor [K10439]
  cheB3 (C9F11_21430): (GenBank) Chemotaxis response regulator protein-glutamate methylesterase of group 3 operon [K03412; EC 3.1.1.61, 3.5.1.44]
  cheR2 (C9F11_21435): (GenBank) Chemotaxis protein methyltransferase Cher2 [K00575; EC 2.1.1.80]
